AGORA 1.03 Bulleidia extructa W1219: Cholesterol metabolism
Organism: Bulleidia extructa W1219
4 reactions and 3 genes.

- Dimethylallyl diphosphate + Isopentenyl diphosphate => Geranyl diphosphate + Diphosphate in the cytosol. Dimethylallyltranstransferase (EC 2.5.1.1), encoded by unknown genes and g.2936.peg.703 and unknown gene.
- Geranyl diphosphate + Isopentenyl diphosphate => Farnesyl diphosphate + Diphosphate in the cytosol. Geranyltranstransferase (EC 2.5.1.10), encoded by (unknown gene and g.2936.peg.703 and unknown genes or g.2936.peg.703.
- Farnesyl diphosphate + Isopentenyl diphosphate => 2-trans,6-trans,10-trans-geranylgeranyl diphosphate(3-) + Diphosphate in the cytosol. Farnesyltranstransferase (EC 2.5.1.29), encoded by g.2936.peg.421.
- Farnesyl diphosphate + Isopentenyl diphosphate => Diphosphate + trans,trans,cis-Geranylgeranyl diphosphate in the cytosol. Farnesyltranstransferase (Trans, Trans, Cis-Geranylgeranyl Diphosphate-Generating) (EC 2.5.1.-), encoded by g.2936.peg.1128.

Genes: g.2936.peg.703, g.2936.peg.421, g.2936.peg.1128